One subsystem of 119602.564 (emmamglass/PATHGENN), a genome-scale metabolic model of Streptococcus dysgalactiae subsp. equisimilis: 14 reactions and 18 genes.
The model file names no subsystems; reactions are grouped by the subsystem or pathway that their identifiers have in BiGG, VMH, KEGG or MetaCyc, so a group may be only a fragment of its pathway.
The model names genes by KEGG entries, such as sdg:SDE12394_10265. These are probably homologs, not this organism's own genes.

1. Nadase, EC 3.2.2.5, 3.2.2.6
   H2O + NAD => ADPribose + H+ + Nicotinamide  (cytosol)
   Genes: sdg:SDE12394_10265

2. N-Ribosylnicotinamide:orthophosphate ribosyltransferase, EC 2.4.2.1
   Phosphate + N-Ribosylnicotinamide <=> Nicotinamide + H+ + Ribose 1-phosphate  (cytosol)
   Genes: sph:MGAS10270_Spy0756 or sds:SDEG_1189

3. Nicotinamidase, EC 3.5.1.19, 3.5.1.4
   H2O + Nicotinamide <=> NH3 + Niacin  (cytosol)
   Genes: tep:TepRe1_1603

4. Nicotinate D-ribonucleoside:orthophosphate ribosyltransferase, EC 2.4.2.1
   Nicotinate D-ribonucleoside + Phosphate <=> Niacin + H+ + Ribose 1-phosphate  (cytosol)
   Genes: sph:MGAS10270_Spy0756 or sds:SDEG_1189

5. Nicotinate Phosphoribosyltransferase, EC 2.4.2.11
   PPi + Nicotinate ribonucleotide <=> PRPP + Niacin  (cytosol)
   Genes: sds:SDEG_1714 or aaxa:NCTC10138_01451

6. Rxnbwi-19.X, EC 2.7.1.23
   ATP + NAD <=> NADP + ADP + H+  (cytosol)
   Genes: sdg:SDE12394_05005

7. Atp:Nicotinamide-Nucleotide Adenylyltransferase, Nucleus, EC 2.7.7.1, 2.7.7.18
   ATP + Nicotinamide ribonucleotide <=> NAD + PPi  (cytosol)
   Genes: smf:Smon_0517 or spg:SpyM3_0226 or mul:MUL_3692 or pxv:FXF36_12410

8. ATP:N-ribosylnicotinamide 5'-phosphotransferase, EC 2.7.1.22
   N-Ribosylnicotinamide + ATP <=> ADP + H+ + Nicotinamide ribonucleotide  (cytosol)
   Genes: smf:Smon_0517

9. Nicotinamide-D-ribonucleotide amidohydrolase, EC 3.5.1.42
   H2O + Nicotinamide ribonucleotide <=> NH3 + Nicotinate ribonucleotide  (cytosol)
   Genes: sds:SDEG_2085

10. Atp:Nicotinamide-Nucleotide Adenylyltransferase, Nucleus, EC 2.7.7.1, 2.7.7.18
   Nicotinate ribonucleotide + ATP => Deamido-NAD + PPi  (cytosol)
   Genes: smf:Smon_0517 or spg:SpyM3_0226 or mul:MUL_3692 or pxv:FXF36_12410

11. Nad(+) Synthetase, EC 6.3.1.5, 6.3.5.1
   ATP + NH3 + Deamido-NAD => NAD + PPi + AMP + 2 H+  (cytosol)
   Genes: sdc:SDSE_1810

12. Nicotinate D-ribonucleotide phosphohydrolase, EC 3.1.3.5
   H2O + Nicotinate ribonucleotide => Phosphate + Nicotinate D-ribonucleoside  (cytosol)
   Genes: paee:R70331_06225 or tme:Tmel_0123 or bih:BIP78_1623 or sda:GGS_0797

13. Nicotinamide ribonucleotide phosphohydrolase, EC 3.1.3.5
   H2O + Nicotinamide ribonucleotide <=> Phosphate + N-Ribosylnicotinamide  (cytosol)
   Genes: paee:R70331_06225 or tme:Tmel_0123 or bih:BIP78_1623 or sda:GGS_0797

14. N-ribosylnicotinamide ribohydrolase, EC 3.2.2.-, 3.2.2.1
   H2O + N-Ribosylnicotinamide => beta-D-Ribofuranose + H+ + Nicotinamide  (cytosol)
   Genes: sds:SDEG_0227

Subsystem: Nicotinate and nicotinamide metabolism